A KEGG organism pathway
Organism: Thioclava electrotropha (Prokaryotes > Bacteria > Alphaproteobacteria > Thioclava)
Projected from a reference pathway through KEGG orthologs, so not all of it need apply to this organism.

## Reaction sequence 1
1) D-Glucose 1-phosphate => dTDP-glucose. dTTP + D-Glucose 1-phosphate <=> Diphosphate + dTDP-glucose (R02328, EC 2.7.7.24). Catalysed by glucose-1-phosphate thymidylyltransferase: rfbA (AKL02_000020), rfbA (AKL02_003235).
2) dTDP-glucose => dTDP-4-oxo-6-deoxy-D-glucose. dTDP-glucose <=> dTDP-4-oxo-6-deoxy-D-glucose + H2O (R06513, EC 4.2.1.46). Catalysed by dTDP-glucose 4,6-dehydratase: rfbB (AKL02_000010), rfbB (AKL02_003245).
3) dTDP-4-oxo-6-deoxy-D-glucose <=> dTDP-4-dehydro-beta-L-rhamnose (R06514, EC 5.1.3.13). Catalysed by dTDP-4-dehydrorhamnose 3,5-epimerase: rfbC (AKL02_003250).
4) dTDP-4-dehydro-beta-L-rhamnose => dTDP-L-rhamnose. dTDP-L-rhamnose + NADP+ <=> dTDP-4-dehydro-beta-L-rhamnose + NADPH + H+ (R02777, EC 1.1.1.133). Catalysed by dTDP-4-dehydrorhamnose reductase: rfbD (AKL02_000015), rfbD (AKL02_003240).

## Reaction sequence 2
1) D-Fructose 6-phosphate => D-Glucosamine 6-phosphate. L-Glutamine + D-Fructose 6-phosphate <=> L-Glutamate + D-Glucosamine 6-phosphate (R00768, EC 2.6.1.16). Catalysed by glutamine---fructose-6-phosphate transaminase (isomerizing): glmS (AKL02_007115).
2) D-Glucosamine 6-phosphate => alpha-D-Glucosamine 1-phosphate. alpha-D-Glucosamine 1-phosphate <=> D-Glucosamine 6-phosphate (R02060, EC 5.4.2.10). Catalysed by phosphoglucosamine mutase: AKL02_014555.
3) alpha-D-Glucosamine 1-phosphate => N-Acetyl-alpha-D-glucosamine 1-phosphate. Acetyl-CoA + alpha-D-Glucosamine 1-phosphate <=> CoA + N-Acetyl-alpha-D-glucosamine 1-phosphate (R05332, EC 2.3.1.157). Catalysed by bifunctional UDP-N-acetylglucosamine pyrophosphorylase / glucosamine-1-phosphate N-acetyltransferase: glmU (AKL02_007120).
4) N-Acetyl-alpha-D-glucosamine 1-phosphate => UDP-N-acetyl-alpha-D-glucosamine. UTP + N-Acetyl-alpha-D-glucosamine 1-phosphate <=> Diphosphate + UDP-N-acetyl-alpha-D-glucosamine (R00416, EC 2.7.7.23). Catalysed by bifunctional UDP-N-acetylglucosamine pyrophosphorylase / glucosamine-1-phosphate N-acetyltransferase: glmU.

## Reaction sequence 3
1) alpha-D-Glucose => alpha-D-Glucose 6-phosphate. ATP + alpha-D-Glucose <=> ADP + alpha-D-Glucose 6-phosphate (R01786, EC 2.7.1.2). Catalysed by glucokinase: AKL02_009900.
2) alpha-D-Glucose 6-phosphate => D-Glucose 1-phosphate. D-Glucose 1-phosphate <=> alpha-D-Glucose 6-phosphate (R00959, EC 5.4.2.2). Catalysed by phosphoglucomutase: AKL02_010335.
3) D-Glucose 1-phosphate => UDP-glucose. UTP + D-Glucose 1-phosphate <=> Diphosphate + UDP-glucose (R00289, EC 2.7.7.9). Catalysed by UTP--glucose-1-phosphate uridylyltransferase: galU (AKL02_000310).

## Reaction sequence 4
1) UDP-glucose => UDP-glucuronate. UDP-glucose + H2O + 2 NAD+ <=> UDP-glucuronate + 2 NADH + 2 H+ (R00286, EC 1.1.1.22). Catalysed by UDPglucose 6-dehydrogenase: AKL02_014900.
2) UDP-glucuronate => UDP-D-xylose. UDP-glucuronate <=> UDP-D-xylose + CO2 (R01384, EC 4.1.1.35). Catalysed by UDP-glucuronate decarboxylase: AKL02_006420.
3) UDP-D-xylose <=> UDP-L-arabinose. UDP-L-arabinose <=> UDP-D-xylose (R01473, EC 5.1.3.5). Catalysed by UDP-arabinose 4-epimerase: galE (AKL02_007075).

## Reaction sequence 5
1) D-Fructose 6-phosphate <=> D-Mannose 6-phosphate. D-Mannose 6-phosphate <=> D-Fructose 6-phosphate (R00772, EC 5.3.1.8). Catalysed by mannose-1-phosphate guanylyltransferase / mannose-6-phosphate isomerase: AKL02_009735, AKL02_012340.
2) D-Mannose 6-phosphate <=> D-Mannose 1-phosphate (R01818, EC 5.4.2.8). Catalysed by phosphomannomutase: AKL02_018410.
3) D-Mannose 1-phosphate => GDP-mannose. GTP + D-Mannose 1-phosphate <=> Diphosphate + GDP-mannose (R00885, EC 2.7.7.13). Catalysed by mannose-1-phosphate guanylyltransferase / mannose-6-phosphate isomerase: AKL02_009735, AKL02_012340.

## Reaction sequence 6
1) GDP-mannose => GDP-4-dehydro-6-deoxy-D-mannose. GDP-mannose <=> GDP-4-dehydro-6-deoxy-D-mannose + H2O (R00888, EC 4.2.1.47). Catalysed by GDPmannose 4,6-dehydratase: gmd (AKL02_012330).
2) GDP-4-dehydro-6-deoxy-D-mannose => GDP-L-fucose. GDP-L-fucose + NADP+ <=> GDP-4-dehydro-6-deoxy-D-mannose + NADPH + H+ (R05692, EC 1.1.1.271). Catalysed by GDP-L-fucose synthase: AKL02_012335.

## Reaction sequence 7 (genes listed for only part of it)
1) D-Ribulose 5-phosphate => D-Arabinose 5-phosphate. D-Arabinose 5-phosphate <=> D-Ribulose 5-phosphate (R01530, EC 5.3.1.13). Catalysed by arabinose-5-phosphate isomerase: AKL02_000255.
2) D-Arabinose 5-phosphate => 3-Deoxy-D-manno-octulosonate 8-phosphate. 3-Deoxy-D-manno-octulosonate 8-phosphate + Orthophosphate <=> Phosphoenolpyruvate + D-Arabinose 5-phosphate + H2O (R03254, EC 2.5.1.55). Catalysed by 2-dehydro-3-deoxyphosphooctonate aldolase (KDO 8-P synthase): kdsA (AKL02_011365).
3) 3-Deoxy-D-manno-octulosonate 8-phosphate => 3-Deoxy-D-manno-octulosonate. Reaction R03350. No gene is listed for this step.
4) 3-Deoxy-D-manno-octulosonate => CMP-3-deoxy-D-manno-octulosonate. CTP + 3-Deoxy-D-manno-octulosonate <=> Diphosphate + CMP-3-deoxy-D-manno-octulosonate (R03351, EC 2.7.7.38). Catalysed by 3-deoxy-manno-octulosonate cytidylyltransferase (CMP-KDO synthetase): kdsB (AKL02_000315).

## Reaction sequence 8 (genes listed for only part of it)
1) 1,6-Anhydro-N-acetyl-beta-muramate => N-Acetylmuramic acid 6-phosphate. ATP + 1,6-Anhydro-N-acetyl-beta-muramate + H2O <=> ADP + N-Acetylmuramic acid 6-phosphate (R12755, EC 2.7.1.170). Catalysed by anhydro-N-acetylmuramic acid kinase: AKL02_009280.
2) N-Acetylmuramic acid 6-phosphate => N-Acetylmuramate. Reaction R11785. No gene is listed for this step.
3) N-Acetylmuramate => N-Acetylmuramic acid alpha-1-phosphate. N-Acetylmuramate + ATP <=> N-Acetylmuramic acid alpha-1-phosphate + ADP (R11024, EC 2.7.1.221). Catalysed by N-acetylmuramate 1-kinase: AKL02_019955.
4) N-Acetylmuramic acid alpha-1-phosphate => UDP-N-acetylmuramate. N-Acetylmuramic acid alpha-1-phosphate + UTP <=> UDP-N-acetylmuramate + Diphosphate (R11025, EC 2.7.7.99). Catalysed by N-acetyl-alpha-D-muramate 1-phosphate uridylyltransferase: AKL02_019950.

## Further reactions
UDP-N-acetyl-alpha-D-glucosamine => UDP-N-acetyl-3-(1-carboxyvinyl)-D-glucosamine. Phosphoenolpyruvate + UDP-N-acetyl-alpha-D-glucosamine <=> UDP-N-acetyl-3-(1-carboxyvinyl)-D-glucosamine + Orthophosphate (R00660, EC 2.5.1.7). Catalysed by UDP-N-acetylglucosamine 1-carboxyvinyltransferase: murA (AKL02_003080).
UDP-glucuronate <=> UDP-D-galacturonate (R01385, EC 5.1.3.6). Catalysed by UDP-glucuronate 4-epimerase: AKL02_002750.
UDP-glucose <=> UDP-alpha-D-galactose (R00291, EC 5.1.3.2). Catalysed by UDP-glucose 4-epimerase: galE (AKL02_000305), AKL02_008470.
D-Glucose 1-phosphate => ADP-glucose. ATP + D-Glucose 1-phosphate <=> Diphosphate + ADP-glucose (R00948, EC 2.7.7.27). Catalysed by glucose-1-phosphate adenylyltransferase: AKL02_004765, glgC (AKL02_010320).
alpha-D-Glucose 6-phosphate <=> D-Fructose 6-phosphate (R13199, EC 5.3.1.9). Catalysed by glucose-6-phosphate isomerase: pgi (AKL02_013430).
N-Acetyl-D-glucosamine => N-Acetyl-alpha-D-glucosamine 1-phosphate. N-Acetyl-D-glucosamine + ATP <=> N-Acetyl-alpha-D-glucosamine 1-phosphate + ADP (R08968, EC 2.7.1.162, 2.7.1.-). Catalysed by N-acetylmuramate 1-kinase: AKL02_019955.
D-Fructose => D-Fructose 6-phosphate. ATP + D-Fructose <=> ADP + D-Fructose 6-phosphate (R00760, EC 2.7.1.4). Catalysed by fructokinase: AKL02_005645.

The pathway described above: Biosynthesis of nucleotide sugars - Thioclava electrotropha
KEGG pathway tec01250
Class: Pathway map

## Modules complete in this genome
UDP-Glc biosynthesis, Glc => UDP-Glc (M00549)
dTDP-L-Rha biosynthesis, Glc-1P => dTDP-L-Rha (M00793)
UDP-GlcNAc biosynthesis, prokaryotes, Fru-6P => UDP-GlcNAc (M00909)
GDP-L-Fuc biosynthesis, GDP-Man => GDP-L-Fuc (M01016)
UDP-Xyl/L-Ara biosynthesis, UDP-Glc => UDP-Xyl => UDP-L-Ala (M00997)
UDP-GlcA/GalA biosynthesis, UDP-Glc => UDP-GlcA => UDP-GalA (M00999)
GDP-Man biosynthesis, Fru-6P => GDP-Man (M01000)
